204.182 (emmamglass/ProbioticsAndWomensHealth): Purine metabolism
Organism: Campylobacter showae
66 reactions and 58 genes.
The model file names no subsystems; reactions are grouped by the subsystem or pathway that their identifiers have in BiGG, VMH, KEGG or MetaCyc, so a group may be only a fragment of its pathway.
The model names genes by KEGG entries, such as crx:CRECT_2145. These are probably homologs, not this organism's own genes.

1. Glutamine Ribosylpyrophosphate 5-Phosphate Amidotransferase, EC 2.4.2.14
   PRPP + H2O + L-Glutamine → 5-Phosphoribosylamine + PPi + L-Glutamate + H+  (cytosol)
   Genes: crx:CRECT_2145

2. Phosphoribosylglycinamide Synthetase, EC 6.3.4.13
   ATP + Glycine + 5-Phosphoribosylamine → ADP + Phosphate + H+ + GAR  (cytosol)
   Genes: crx:CRECT_0473

3. Phosphoribosylglycinamide Formyltransferase, EC 2.1.2.2
   10-Formyltetrahydrofolate + GAR ⇌ H+ + Tetrahydrofolate + N-Formyl-GAR  (cytosol)
   Genes: crx:CRECT_2270

4. 10-Formyltetrahydrofolate:5'-phosphoribosyl-5-amino-4-, EC 2.1.2.3
   AICAR + 10-Formyltetrahydrofolate ⇌ FAICAR + Tetrahydrofolate  (cytosol)
   Genes: crx:CRECT_0971

5. IMP 1,2-hydrolase (decyclizing), EC 2.1.2.3, 3.5.4.10
   FAICAR → H2O + IMP  (cytosol)
   Genes: crx:CRECT_0971

6. 5'-AMP nucleotidase, EC 3.1.3.5, 3.1.3.99
   IMP + H2O ⇌ Inosine + Phosphate  (cytosol)
   Genes: lbw:C3V36_06270 or crx:CRECT_2103 or bih:BIP78_1623

7. IMP dehydrogenase, EC 1.1.1.205
   H2O + NAD + IMP ⇌ NADH + H+ + XMP  (cytosol)
   Genes: crx:CRECT_1053

8. Xanthosine 5'-Phosphate Phosphohydrolase, EC 3.1.3.5
   H2O + XMP → Xanthosine + Phosphate  (cytosol)
   Genes: lbw:C3V36_06270 or crx:CRECT_2103 or bih:BIP78_1623

9. Gmp Synthetase, EC 6.3.4.1, 6.3.5.2
   ATP + NH3 + XMP → PPi + AMP + 3 H+ + GMP  (cytosol)
   Genes: crx:CRECT_0465

10. 5'-AMP nucleotidase, EC 3.1.3.5
   H2O + GMP ⇌ Guanosine + Phosphate  (cytosol)
   Genes: lbw:C3V36_06270 or crx:CRECT_2103 or bih:BIP78_1623

11. Guanylate Kinase, EC 2.7.4.8
   ATP + H+ + GMP ⇌ ADP + GDP  (cytosol)
   Genes: crx:CRECT_1767

12. GMP synthase, EC 6.3.5.2
   H2O + ATP + L-Glutamine + XMP → PPi + AMP + L-Glutamate + 3 H+ + GMP  (cytosol)
   Genes: crx:CRECT_0465

13. ADENYLOSUCCINATE-SYNTHASE-RXN, EC 6.3.4.4
   GTP + L-Aspartate + IMP → Phosphate + GDP + 2 H+ + Adenylosuccinate  (cytosol)
   Genes: crx:CRECT_0355

14. 6-N-(1,2-dicarboxyethyl)AMP AMP-lyase, EC 4.3.2.2
   Adenylosuccinate ⇌ AMP + Fumarate  (cytosol)
   Genes: crx:CRECT_0016

15. 6-N-(1,2-Dicarboxyethyl)Amp Amp-Lyase, EC 4.3.2.2
   SAICAR ⇌ Fumarate + AICAR  (cytosol)
   Genes: crx:CRECT_0016

16. Phosphoribosylformylglycinamidine Synthase, EC 6.3.5.3
   N-Formyl-GAR + H2O + ATP + L-Glutamine → 5'-Phosphoribosylformylglycinamidine + ADP + Phosphate + L-Glutamate + H+  (cytosol)
   Genes: hco:LOKO_01542 or cbm:CBF_2635 or taci:TDSAC_1210

17. Phosphoribosylformylglycinamidine Cyclo-Ligase, EC 6.3.3.1
   ATP + 5'-Phosphoribosylformylglycinamidine ⇌ AIR + ADP + Phosphate + H+  (cytosol)
   Genes: crx:CRECT_2347

18. Sulfate Adenylyltransferase, EC 2.7.7.4
   APS + PPi → Sulfate + ATP  (cytosol)
   Genes: crx:CRECT_0648 or pmob:HG718_01310 or ccoi:YSU_00810 or aol:S58_11700 or ebt:EBL_c08630 or boi:BLM15_06860 or taz:TREAZ_1731 or ckl:CKL_1795

19. Xmp:Pyrophosphate Phosphoribosyltransferase, EC 2.4.2.22, 2.4.2.8
   XAN + PRPP → XMP + PPi + H+  (cytosol)
   Genes: crx:CRECT_0726

20. Diphosphate 5-Phospho-Alpha-D-Ribosyltransferase, EC 2.4.2.22, 2.4.2.7, 2.4.2.8
   Guanine + PRPP → GMP + PPi + H+  (cytosol)
   Genes: crx:CRECT_0726 or crx:CRECT_1552

21. Adenylate Cyclase, Nucleus, EC 4.6.1.1
   ATP → cAMP + PPi + H+  (cytosol)
   Genes: rhl:LPU83_pLPU83d0820 or bof:FQV39_14950 or sulr:B649_05835 or caa:Caka_1493 or cyt:cce_4928

22. Guanylate Cyclase, Nucleus, EC 4.6.1.1, 4.6.1.2
   GTP → cGMP + PPi + H+  (cytosol)
   Genes: rhl:LPU83_pLPU83d0820 or bof:FQV39_14950 or sulr:B649_05835 or caa:Caka_1493 or cyt:cce_4928

23. 2'-Deoxyguanosine 5'-diphosphate:oxidized-thioredoxin, EC 1.17.4.1
   GDP + trdrd ⇌ dGDP + H2O + trdox  (cytosol)
   Genes: crx:CRECT_0014 or cco:CCC13826_0297 or pdn:HMPREF9137_0548

24. Dgdp Phosphotransferase, EC 2.7.4.6
   ATP + dGDP ⇌ ADP + dGTP  (cytosol)
   Genes: crx:CRECT_2060

25. 2'-Deoxyguanosine 5'-triphosphate diphosphohydrolase, EC 3.6.1.-, 3.6.1.19
   dGTP + H2O → PPi + 2 H+ + dGMP  (cytosol)
   Genes: crx:CRECT_0316

26. 2'-Deoxyguanosine 5'-monophosphate phosphohydrolase, EC 3.1.3.5
   dGMP + H2O → Deoxyguanosine + Phosphate  (cytosol)
   Genes: lbw:C3V36_06270 or crx:CRECT_2103 or bih:BIP78_1623 or fsa:C5Q98_00870

27. Dgmp Phosphotransferase, EC 2.7.4.12, 2.7.4.8
   ATP + H+ + dGMP ⇌ ADP + dGDP  (cytosol)
   Genes: crx:CRECT_1767

28. dATP:pyruvate O2-phosphotransferase, EC 2.7.1.40
   Phosphoenolpyruvate + H+ + dGDP ⇌ Pyruvate + dGTP  (cytosol)
   Genes: crx:CRECT_0456

29. GTP:pyruvate 2-O-phosphotransferase, EC 2.7.1.40
   GDP + Phosphoenolpyruvate + H+ ⇌ Pyruvate + GTP  (cytosol)
   Genes: crx:CRECT_0456

30. dATP:pyruvate 2-O-phosphotransferase, EC 2.7.1.40
   Phosphoenolpyruvate + H+ + dADP ⇌ Pyruvate + dATP  (cytosol)
   Genes: crx:CRECT_0456

31. Dadp Phosphotransferase, EC 2.7.4.6
   ATP + dADP ⇌ dATP + ADP  (cytosol)
   Genes: crx:CRECT_2060

32. 2'-Deoxyadenosine 5'-diphosphate:oxidized-thioredoxin, EC 1.17.4.1
   ADP + trdrd ⇌ dADP + H2O + trdox  (cytosol)
   Genes: crx:CRECT_0014 or cco:CCC13826_0297 or pdn:HMPREF9137_0548

33. Atp:Damp Phosphotransferase, EC 2.7.4.11, 2.7.4.3
   ATP + H+ + dAMP ⇌ ADP + dADP  (cytosol)
   Genes: crx:CRECT_1592

34. 5'-Nucleotidase, EC 3.1.3.5
   H2O + AMP → Adenosine + Phosphate  (cytosol)
   Genes: lbw:C3V36_06270 or crx:CRECT_2103 or bih:BIP78_1623

35. Purine Nucleoside Phosphorylase, EC 2.4.2.1
   Phosphate + Adenosine ⇌ Adenine + Ribose 1-phosphate  (cytosol)
   Genes: ols:Olsu_1422

36. Adenine aminohydrolase, EC 3.5.4.2
   Adenine + H2O + H+ ⇌ HYXN + NH3  (cytosol)
   Genes: acin:CBP34_04590

37. Inosine:Phosphate Alpha-D-Ribosyltransferase, EC 2.4.2.1, 2.4.2.15
   HYXN + Ribose 1-phosphate → Phosphate + Inosine  (cytosol)
   Genes: ols:Olsu_1422

38. Deoxyinosine:orthophosphate ribosyltransferase, EC 2.4.2.1, 2.4.2.4
   HYXN + deoxyribose-1-phosphate → Deoxyinosine + Phosphate  (cytosol)
   Genes: ols:Olsu_1422

39. Amp Phosphoribohydrolase, EC 3.2.2.4
   H2O + AMP ⇌ alpha-D-Ribose 5-phosphate + Adenine  (cytosol)
   Genes: pdag:4362423_00878

40. Deoxyadenosine:orthophosphate ribosyltransferase, EC 2.4.2.1
   Adenine + deoxyribose-1-phosphate → Phosphate + Deoxyadenosine  (cytosol)
   Genes: ols:Olsu_1422

41. ADENPRIBOSYLTRAN-RXN, EC 2.4.2.7, 2.4.2.8
   PRPP + Adenine → PPi + AMP + H+  (cytosol)
   Genes: crx:CRECT_1552

42. Xanthosine:Orthophosphate Ribosyltransferase, EC 2.4.2.-, 2.4.2.1
   XAN + Ribose 1-phosphate → Phosphate + Xanthosine  (cytosol)
   Genes: ols:Olsu_1422

43. Purine Nucleoside Phosphorylase, EC 2.4.2.1, 2.4.2.15
   Guanine + Ribose 1-phosphate → Phosphate + Guanosine  (cytosol)
   Genes: ols:Olsu_1422

44. 2'-Deoxyadenosine 5'-monophosphate phosphohydrolase, EC 3.1.3.5
   dAMP + H2O → Deoxyadenosine + Phosphate  (cytosol)
   Genes: lbw:C3V36_06270 or crx:CRECT_2103 or bih:BIP78_1623 or fsa:C5Q98_00870

45. Adenylylsulfate Kinase, EC 2.7.1.25
   ATP + APS ⇌ 3-phosphoadenylylsulfate + ADP + H+  (cytosol)
   Genes: pmob:HG718_01310 or aol:S58_11700 or boi:BLM15_06860 or taz:TREAZ_1731

46. Adenylokinase, EC 2.7.4.3
   ATP + AMP + H+ ⇌ 2 ADP  (cytosol)
   Genes: crx:CRECT_1592

47. APS:ATP adenylyltransferase, EC 2.7.7.53
   ATP + APS → AppppA + Sulfate + H+  (cytosol)
   Genes: marm:YQ22_15820 or crx:CRECT_1279

48. Bis(5'-Nucleosyl)-Tetraphosphatase (Symmetrical), EC 3.6.1.41
   H2O + AppppA ⇌ 2 ADP  (cytosol)
   Genes: bha:BH2845 or mht:D648_14340

49. ADP:ATP adenylyltransferase, EC 2.7.7.53
   ATP + ADP → Phosphate + H+ + AppppA  (cytosol)
   Genes: marm:YQ22_15820 or crx:CRECT_1279

50. 3.6.4.9-RXN, EC 3.6.1.15, 3.6.1.3, 3.6.1.5
   H2O + ATP → ADP + Phosphate + H+  (cytosol)
   Genes: wch:wcw_1709 or phar:NCTC13077_00022 or bac:BamMC406_5373 or dde:Dde_0495 or crx:CRECT_0613 or crx:CRECT_1720

51. Phosphoribosylaminoimidazole-Succinocarboxamide Synthetase, EC 6.3.2.6
   5'-Phosphoribosyl-4-carboxy-5-aminoimidazole + ATP + L-Aspartate → ADP + Phosphate + 2 H+ + SAICAR  (cytosol)
   Genes: crx:CRECT_1169 or pra:PALO_01055

52. 5-carboxyamino-1-(5-phospho-D-ribosyl)imidazole carboxymutase, EC 5.4.99.18
   5'-Phosphoribosyl-4-carboxy-5-aminoimidazole → 5-phosphoribosyl-5-carboxyaminoimidazole + H+  (cytosol)
   Genes: crx:CRECT_1511

53. XTP pyrophosphohydrolase, EC 3.6.1.-, 3.6.1.19, 3.6.1.66
   XTP + H2O → PPi + 2 H+ + XMP  (cytosol)
   Genes: crx:CRECT_0316

54. GTP diphosphohydrolase (diphosphate-forming), EC 3.6.1.19, 3.6.1.8
   H2O + GTP → PPi + 2 H+ + GMP  (cytosol)
   Genes: crx:CRECT_0316

55. ATP:IDP phosphotransferase, EC 2.7.4.6
   ATP + IDP ⇌ ADP + ITP  (cytosol)
   Genes: crx:CRECT_2060

56. Inosine 5'-triphosphate pyrophosphohydrolase, EC 3.6.1.-, 3.6.1.19, 3.6.1.8
   H2O + ITP → PPi + 2 H+ + IMP  (cytosol)
   Genes: crx:CRECT_0316

57. ATP:ADP phosphatransferase
   →
   Genes: crx:CRECT_2060 Closed in the default model.

58. Gdp Phosphotransferase, EC 2.7.4.6
   ATP + GDP ⇌ ADP + GTP  (cytosol)
   Genes: crx:CRECT_2060

59. Atp:Didp Phosphotransferase, EC 2.7.4.6
   dIDP + ATP ⇌ dITP + ADP  (cytosol)
   Genes: crx:CRECT_2060

60. 2'-Deoxyinosine-5'-triphosphate pyrophosphohydrolase, EC 3.6.1.-, 3.6.1.19
   dITP + H2O → dIMP + PPi + 2 H+  (cytosol)
   Genes: crx:CRECT_0316

61. Deoxyguanosine:orthophosphate ribosyltransferase, EC 2.4.2.1, 2.4.2.4
   deoxyribose-1-phosphate + Guanine → Phosphate + Deoxyguanosine  (cytosol)
   Genes: ols:Olsu_1422

62. Adp-Ribose Pyrophosphatase, EC 3.6.1.-, 3.6.1.13, 3.6.1.21
   ADPribose + H2O → AMP + 2 H+ + ribose-5-phosphate  (cytosol)
   Genes: tmc:LMI_2688

63. Gtp Diphosphokinase, EC 2.7.6.5
   ATP + GTP ⇌ Guanosine 5'-triphosphate,3'-diphosphate + AMP + 2 H+  (cytosol)
   Genes: crx:CRECT_1600

64. Guanosine-5'-Triphosphate,3'-Diphosphate Pyrophosphatase, EC 3.6.1.11, 3.6.1.40
   H2O + Guanosine 5'-triphosphate,3'-diphosphate → Phosphate + H+ + Guanosine 3',5'-bis(diphosphate)  (cytosol)
   Genes: crx:CRECT_2051

65. Guanosine-3',5'-bis(diphosphate) 3'-pyrophosphohydrolase, EC 3.1.7.2
   Guanosine 3',5'-bis(diphosphate) + H2O → PPi + GDP  (cytosol)
   Genes: crx:CRECT_1600

66. 1-(5'-Phosphoribosyl)-5-Amino-4-Imidazolecarboxamide:Pyrophosphate Phosphoribosyltransferase, EC 2.4.2.7
   5-Amino-4-imidazolecarboxyamide + PRPP → AICAR + PPi + H+  (cytosol)
   Genes: crx:CRECT_1552